Anthocyanin biosynthesis in an organism or community that the file does not name
Subsystem of FNEB7-bin-2 (celawson87/reverseEcology), a genome-scale metabolic model of an organism or community that the file does not name. It holds 6 reactions and 2 genes.
The model file names no subsystems; reactions are grouped by the subsystem or pathway that their identifiers have in BiGG, VMH, KEGG or MetaCyc, so a group may be only a fragment of its pathway.

1. hydroxycinnamoyl CoA anthocyanidin 3 5 diglucoside 5 O glucoside 6 O hydroxycinnamoyltransferase (rxn07670_c), EC 2.3.1.153
   4-Coumaroyl-CoA + Pelargonin ⇌ CoA + Pelargonidin 3-O-beta-D-glucoside 5-O-(6-coumaroyl-beta-D-glucoside)  (cytosol)
   Genes: FNEB7-bin-2_CDS_2326 or FNEB7-bin-2_CDS_1565

2. hydroxycinnamoyl CoA anthocyanidin 3 5 diglucoside 5 O glucoside 6 O hydroxycinnamoyltransferase (rxn07721_c), EC 2.3.1.153
   Caffeoyl-CoA + Cyanin ⇌ CoA + Cyanidin 3-glucoside 5-caffeoylglucoside  (cytosol)
   Genes: FNEB7-bin-2_CDS_1565 or FNEB7-bin-2_CDS_2326

3. hydroxycinnamoyl CoA anthocyanidin 3 5 diglucoside 5 O glucoside 6 O hydroxycinnamoyltransferase (rxn07734_c), EC 2.3.1.153
   Caffeoyl-CoA + Delphin ⇌ CoA + Delphinidin 3-glucoside 5-caffoyl-glucoside  (cytosol)
   Genes: FNEB7-bin-2_CDS_2326 or FNEB7-bin-2_CDS_1565

4. hydroxycinnamoyl CoA anthocyanidin 3 5 diglucoside 5 O glucoside 6 O hydroxycinnamoyltransferase (rxn07673_c), EC 2.3.1.153
   4-Coumaroyl-CoA + Delphin ⇌ CoA + Delphinidin 3-O-beta-D-glucoside 5-O-(6-coumaroyl-beta-D-glucoside)  (cytosol)
   Genes: FNEB7-bin-2_CDS_1565 or FNEB7-bin-2_CDS_2326

5. hydroxycinnamoyl CoA anthocyanidin 3 5 diglucoside 5 O glucoside 6 O hydroxycinnamoyltransferase (rxn07720_c), EC 2.3.1.153
   Caffeoyl-CoA + Pelargonin ⇌ CoA + Pelargonidin 3-glucoside 5-caffeoylglucoside  (cytosol)
   Genes: FNEB7-bin-2_CDS_1565 or FNEB7-bin-2_CDS_2326

6. hydroxycinnamoyl CoA anthocyanidin 3 5 diglucoside 5 O glucoside 6 O hydroxycinnamoyltransferase (rxn07672_c), EC 2.3.1.153
   4-Coumaroyl-CoA + Cyanin ⇌ CoA + Cyanidin 3-O-beta-D-glucoside 5-O-(6-coumaroyl-beta-D-glucoside)  (cytosol)
   Genes: FNEB7-bin-2_CDS_2326 or FNEB7-bin-2_CDS_1565